Pathway: Biosynthesis of secondary metabolites - Klebsiella pneumoniae subsp. pneumoniae 1084 (serotype K1) (part 2 of 3)
KEGG pathway kpp01110
Organism: Klebsiella pneumoniae subsp. pneumoniae 1084 (serotype K1) (Prokaryotes > Bacteria > Enterobacteria > Klebsiella)
The steps and any description are KEGG's general ones. This genome's genes are matched to them by orthology.

C5 isoprenoid biosynthesis, non-mevalonate pathway (module M00096, partly present)
2) 1-Deoxy-D-xylulose 5-phosphate <=> 2-C-Methyl-D-erythritol 4-phosphate. 2-C-Methyl-D-erythritol 4-phosphate + NADP+ <=> 1-Deoxy-D-xylulose 5-phosphate + NADPH + H+ (R05688, EC 1.1.1.267). Catalysed by 1-deoxy-D-xylulose-5-phosphate reductoisomerase: A79E_4104.
3) 2-C-Methyl-D-erythritol 4-phosphate <=> 4-(Cytidine 5'-diphospho)-2-C-methyl-D-erythritol. 2-C-Methyl-D-erythritol 4-phosphate + CTP <=> 4-(Cytidine 5'-diphospho)-2-C-methyl-D-erythritol + Diphosphate (R05633, EC 2.7.7.60). Catalysed by 2-C-methyl-D-erythritol 4-phosphate cytidylyltransferase: A79E_0989.
4) 4-(Cytidine 5'-diphospho)-2-C-methyl-D-erythritol <=> 2-Phospho-4-(cytidine 5'-diphospho)-2-C-methyl-D-erythritol. 4-(Cytidine 5'-diphospho)-2-C-methyl-D-erythritol + ATP <=> 2-Phospho-4-(cytidine 5'-diphospho)-2-C-methyl-D-erythritol + ADP (R05634, EC 2.7.1.148). Catalysed by 4-diphosphocytidyl-2-C-methyl-D-erythritol kinase: A79E_1997.
5) 2-Phospho-4-(cytidine 5'-diphospho)-2-C-methyl-D-erythritol <=> 2-C-Methyl-D-erythritol 2,4-cyclodiphosphate. 2-Phospho-4-(cytidine 5'-diphospho)-2-C-methyl-D-erythritol <=> 2-C-Methyl-D-erythritol 2,4-cyclodiphosphate + CMP (R05637, EC 4.6.1.12). Catalysed by 2-C-methyl-D-erythritol 2,4-cyclodiphosphate synthase: A79E_0990.
6) 2-C-Methyl-D-erythritol 2,4-cyclodiphosphate <=> 1-Hydroxy-2-methyl-2-butenyl 4-diphosphate. 2-C-Methyl-D-erythritol 2,4-cyclodiphosphate + 2 Reduced ferredoxin <=> 1-Hydroxy-2-methyl-2-butenyl 4-diphosphate + H2O + 2 Oxidized ferredoxin (R08689, EC 1.17.7.1). Catalysed by (E)-4-hydroxy-3-methylbut-2-enyl-diphosphate synthase: A79E_1256. Alternatively: 1-Hydroxy-2-methyl-2-butenyl 4-diphosphate + H2O + Oxidized flavodoxin <=> 2-C-Methyl-D-erythritol 2,4-cyclodiphosphate + Reduced flavodoxin (R10859, EC 1.17.7.3). Catalysed by (E)-4-hydroxy-3-methylbut-2-enyl-diphosphate synthase: A79E_1256.
7) 1-Hydroxy-2-methyl-2-butenyl 4-diphosphate <=> Isopentenyl diphosphate. 1-Hydroxy-2-methyl-2-butenyl 4-diphosphate + 2 Reduced ferredoxin + 2 H+ <=> Isopentenyl diphosphate + 2 Oxidized ferredoxin + H2O (R05884, EC 1.17.7.4). Catalysed by 4-hydroxy-3-methylbut-2-en-1-yl diphosphate reductase: A79E_4267.
8) Isopentenyl diphosphate <=> Dimethylallyl diphosphate (R01123, EC 5.3.3.2). Catalysed by isopentenyl-diphosphate Delta-isomerase: A79E_0788.

Lysine biosynthesis, DAP aminotransferase pathway, aspartate => lysine (module M00527, partly present)
1) L-Aspartate <=> 4-Phospho-L-aspartate. Reaction R00480 (A79E_4780, A79E_4289, A79E_4954), as in step 1 of module M00018.
2) 4-Phospho-L-aspartate <=> L-Aspartate 4-semialdehyde. Reaction R02291 (A79E_0315, A79E_2461), as in step 2 of module M00018.
3) L-Aspartate 4-semialdehyde <=> (2S,4S)-4-Hydroxy-2,3,4,5-tetrahydrodipicolinate. L-Aspartate 4-semialdehyde + Pyruvate <=> (2S,4S)-4-Hydroxy-2,3,4,5-tetrahydrodipicolinate + H2O (R10147, EC 4.3.3.7). Catalysed by 4-hydroxy-tetrahydrodipicolinate synthase: A79E_1288, A79E_1825, A79E_2601.
4) (2S,4S)-4-Hydroxy-2,3,4,5-tetrahydrodipicolinate <=> 2,3,4,5-Tetrahydrodipicolinate. 2,3,4,5-Tetrahydrodipicolinate + NAD+ + H2O <=> (2S,4S)-4-Hydroxy-2,3,4,5-tetrahydrodipicolinate + NADH + H+ (R04198, EC 1.17.1.8). Catalysed by 4-hydroxy-tetrahydrodipicolinate reductase: A79E_4263. Alternatively: 2,3,4,5-Tetrahydrodipicolinate + NADP+ + H2O <=> (2S,4S)-4-Hydroxy-2,3,4,5-tetrahydrodipicolinate + NADPH + H+ (R04199, EC 1.17.1.8). Catalysed by 4-hydroxy-tetrahydrodipicolinate reductase: A79E_4263.
5) 2,3,4,5-Tetrahydrodipicolinate <=> LL-2,6-Diaminoheptanedioate. Reaction R07613. No gene is listed for this step.
6) LL-2,6-Diaminoheptanedioate <=> meso-2,6-Diaminoheptanedioate (R02735, EC 5.1.1.7). Catalysed by diaminopimelate epimerase: A79E_4879.
7) meso-2,6-Diaminoheptanedioate <=> L-Lysine. meso-2,6-Diaminoheptanedioate <=> L-Lysine + CO2 (R00451, EC 4.1.1.20). Catalysed by diaminopimelate decarboxylase: A79E_0855.

Ornithine-ammonia cycle (module M00978, partly present)
1) Ammonia <=> L-Glutamine. ATP + L-Glutamate + Ammonia <=> ADP + Orthophosphate + L-Glutamine (R00253, EC 6.3.1.2). Catalysed by glutamine synthetase: A79E_5011.
2) L-Glutamine <=> Carbamoyl phosphate. 2 ATP + L-Glutamine + HCO3- + H2O <=> 2 ADP + Orthophosphate + L-Glutamate + Carbamoyl phosphate (R00575, EC 6.3.5.5). Catalysed by carbamoyl-phosphate synthase large subunit: A79E_4260; carbamoyl-phosphate synthase small subunit: A79E_4261.
3) Carbamoyl phosphate <=> L-Citrulline. Carbamoyl phosphate + L-Ornithine <=> Orthophosphate + L-Citrulline (R01398, EC 2.1.3.3). Catalysed by ornithine carbamoyltransferase: A79E_4538.
4) L-Citrulline <=> N-(L-Arginino)succinate. ATP + L-Citrulline + L-Aspartate <=> AMP + Diphosphate + N-(L-Arginino)succinate (R01954, EC 6.3.4.5). Catalysed by argininosuccinate synthase: A79E_0531.
5) N-(L-Arginino)succinate <=> L-Arginine. N-(L-Arginino)succinate <=> Fumarate + L-Arginine (R01086, EC 4.3.2.1). Catalysed by argininosuccinate lyase: A79E_4939.
6) L-Arginine <=> CO2 + Ammonia. Reaction R13308. No gene is listed for this step.

Trehalose biosynthesis, D-glucose-1P => trehalose (module M00565, partly present)
1) D-Glucose 1-phosphate <=> ADP-glucose. ATP + D-Glucose 1-phosphate <=> Diphosphate + ADP-glucose (R00948, EC 2.7.7.27). Catalysed by glucose-1-phosphate adenylyltransferase: A79E_0318.
2) ADP-glucose <=> Amylose. ADP-glucose + Amylose <=> ADP + Amylose (R02421, EC 2.4.1.21). Catalysed by starch synthase: A79E_0319.
3) Amylose <=> Starch (R02110, EC 2.4.1.18). Catalysed by 1,4-alpha-glucan branching enzyme: A79E_0316.
4) Starch <=> Maltodextrin. Reaction R11261. No gene is listed for this step.
5) Maltodextrin <=> 1-alpha-D-[(1->4)-alpha-D-Glucosyl](n-1)-alpha-D-glucopyranoside. Reaction R01824. No gene is listed for this step.
6) 1-alpha-D-[(1->4)-alpha-D-Glucosyl](n-1)-alpha-D-glucopyranoside <=> alpha,alpha-Trehalose. Reaction R11256. No gene is listed for this step.

dTDP-L-Rha biosynthesis, Glc-1P => dTDP-L-Rha (module M00793, partly present)
1) D-Glucose 1-phosphate <=> dTDP-glucose. dTTP + D-Glucose 1-phosphate <=> Diphosphate + dTDP-glucose (R02328, EC 2.7.7.24). Catalysed by glucose-1-phosphate thymidylyltransferase: A79E_4899.
2) dTDP-glucose <=> dTDP-4-oxo-6-deoxy-D-glucose. dTDP-glucose <=> dTDP-4-oxo-6-deoxy-D-glucose + H2O (R06513, EC 4.2.1.46). Catalysed by dTDP-glucose 4,6-dehydratase: A79E_4900.
3) dTDP-4-oxo-6-deoxy-D-glucose <=> dTDP-4-dehydro-beta-L-rhamnose. Reaction R06514. No gene is listed for this step.
4) dTDP-4-dehydro-beta-L-rhamnose <=> dTDP-L-rhamnose. Reaction R02777. No gene is listed for this step.

Further reactions
3-Oxo-OPC8-CoA <=> OPC6-CoA. OPC6-CoA + Acetyl-CoA <=> CoA + 3-Oxo-OPC8-CoA (R07891, EC 2.3.1.16). Catalysed by acetyl-CoA acyltransferase: A79E_1377, A79E_4848.
3-Oxo-OPC6-CoA <=> OPC4-CoA. OPC4-CoA + Acetyl-CoA <=> CoA + 3-Oxo-OPC6-CoA (R07895, EC 2.3.1.16). Catalysed by acetyl-CoA acyltransferase: A79E_1377, A79E_4848.
3-Oxo-OPC4-CoA <=> (+)-7-Isojasmonic acid CoA. (+)-7-Isojasmonic acid CoA + Acetyl-CoA <=> CoA + 3-Oxo-OPC4-CoA (R07899, EC 2.3.1.16). Catalysed by acetyl-CoA acyltransferase: A79E_1377, A79E_4848.
Acetyl-CoA <=> Acetoacetyl-CoA. 2 Acetyl-CoA <=> CoA + Acetoacetyl-CoA (R00238, EC 2.3.1.16, 2.3.1.9). Catalysed by acetyl-CoA C-acetyltransferase: A79E_0838, A79E_2197, A79E_2528; acetyl-CoA acyltransferase: A79E_1377, A79E_4848.
trans-Anhydromevalonate 5-phosphate <=> Isopentenyl phosphate. trans-Anhydromevalonate 5-phosphate <=> Isopentenyl phosphate + CO2 (R12895, EC 4.1.1.126). Catalysed by flavin prenyltransferase: A79E_1399.
2-Phosphoglycolate <=> Glycolate. 2-Phosphoglycolate + H2O <=> Glycolate + Orthophosphate (R01334, EC 3.1.3.18). Catalysed by phosphoglycolate phosphatase: A79E_0355.
Hydrogen peroxide <=> Oxygen. 2 Hydrogen peroxide <=> Oxygen + 2 H2O (R00009, EC 1.11.1.6). Catalysed by catalase: A79E_2950.
Glyoxylate + L-Glutamate <=> 2-Oxoglutarate + Glycine. Glycine + 2-Oxoglutarate <=> Glyoxylate + L-Glutamate (R00372, EC 2.6.1.-). Catalysed by 2-aminoadipate transaminase: A79E_0707.
Glycine <=> L-Serine. 5,10-Methylenetetrahydrofolate + Glycine + H2O <=> Tetrahydrofolate + L-Serine (R00945, EC 2.1.2.1). Catalysed by glycine hydroxymethyltransferase: A79E_1226.
Hydroxypyruvate <=> D-Glycerate. D-Glycerate + NAD+ <=> Hydroxypyruvate + NADH + H+ (R01388, EC 1.1.1.81). Catalysed by glyoxylate/hydroxypyruvate/2-ketogluconate reductase: A79E_0200; glyoxylate/hydroxypyruvate reductase: A79E_1124, A79E_3176.
Hydroxypyruvate <=> D-Glycerate. D-Glycerate + NADP+ <=> Hydroxypyruvate + NADPH + H+ (R01392, EC 1.1.1.79, 1.1.1.81). Catalysed by glyoxylate/hydroxypyruvate/2-ketogluconate reductase: A79E_0200; glyoxylate/hydroxypyruvate reductase: A79E_1124, A79E_3176.
Glycine <=> Ammonia. Glycine + Tetrahydrofolate + NAD+ <=> 5,10-Methylenetetrahydrofolate + Ammonia + CO2 + NADH + H+ (R01221, EC 1.4.1.27). Catalysed by glycine cleavage system P protein (glycine dehydrogenase): A79E_0768; dihydrolipoyl dehydrogenase: A79E_4021, A79E_4178; glycine cleavage system T protein (aminomethyltransferase): A79E_0766; glycine cleavage system H protein: A79E_0767.
3,4-Dihydroxy-L-phenylalanine <=> 4,5-seco-Dopa. 3,4-Dihydroxy-L-phenylalanine + Oxygen <=> 4,5-seco-Dopa (R08836, EC 1.13.11.-). Catalysed by 4,5-DOPA dioxygenase extradiol: A79E_0670.
D-Fructose 6-phosphate <=> D-Mannose 6-phosphate. D-Mannose 6-phosphate <=> D-Fructose 6-phosphate (R00772, EC 5.3.1.8). Catalysed by mannose-6-phosphate isomerase: A79E_2722.
D-Mannose 6-phosphate <=> D-Mannose 1-phosphate (R01818, EC 5.4.2.8). Catalysed by phosphomannomutase: A79E_1610.
D-Mannose 1-phosphate <=> GDP-mannose. GTP + D-Mannose 1-phosphate <=> Diphosphate + GDP-mannose (R00885, EC 2.7.7.13). Catalysed by mannose-1-phosphate guanylyltransferase: A79E_1609.
Anthraniloyl-CoA <=> 2-Methylquinolin-4-ol. Anthraniloyl-CoA + 2 Malonyl-CoA <=> 2-Methylquinolin-4-ol + 3 CO2 + 3 CoA (R12049, EC 2.3.1.-). Catalysed by acyl carrier protein: A79E_3138.
Indoleglycerol phosphate <=> Indole. Indoleglycerol phosphate <=> Indole + D-Glyceraldehyde 3-phosphate (R02340, EC 4.2.1.20). Catalysed by tryptophan synthase alpha chain: A79E_2927; tryptophan synthase beta chain: A79E_2926.
L-Methionine <=> S-Adenosyl-L-methionine. Orthophosphate + Diphosphate + S-Adenosyl-L-methionine <=> ATP + L-Methionine + H2O (R00177, EC 2.5.1.6). Catalysed by S-adenosylmethionine synthetase: A79E_0743.
Prephenate <=> L-Arogenate. Oxaloacetate + L-Arogenate <=> L-Aspartate + Prephenate (R01731, EC 2.6.1.57). Catalysed by aromatic-amino-acid transaminase: A79E_2800, A79E_4749.
L-Arogenate <=> L-Phenylalanine. L-Arogenate <=> L-Phenylalanine + H2O + CO2 (R00691, EC 4.2.1.51, 4.2.1.91). Catalysed by cyclohexadienyl dehydratase: A79E_1121; chorismate mutase / prephenate dehydratase: A79E_1181.
3-Dehydroshikimate <=> 3,4-Dihydroxybenzoate. 3-Dehydroshikimate <=> 3,4-Dihydroxybenzoate + H2O (R01627, EC 4.2.1.118). Catalysed by 3-dehydroshikimate dehydratase: A79E_2114.
L-Lysine <=> Cadaverine. L-Lysine <=> Cadaverine + CO2 (R00462, EC 4.1.1.18). Catalysed by lysine decarboxylase: A79E_3758, A79E_4091.
L-Glutamate + L-Cysteine => gamma-L-Glutamyl-L-cysteine. ATP + L-Glutamate + L-Cysteine <=> ADP + Orthophosphate + gamma-L-Glutamyl-L-cysteine (R00894, EC 6.3.2.2). Catalysed by glutamate---cysteine ligase: A79E_1078.
trans,trans-Farnesyl diphosphate <=> di-trans,poly-cis-Undecaprenyl diphosphate. trans,trans-Farnesyl diphosphate + 8 Isopentenyl diphosphate <=> di-trans,poly-cis-Undecaprenyl diphosphate + 8 Diphosphate (R06447, EC 2.5.1.31). Catalysed by undecaprenyl diphosphate synthase: A79E_4103.
trans,trans-Farnesyl diphosphate <=> all-trans-Octaprenyl diphosphate. trans,trans-Farnesyl diphosphate + 5 Isopentenyl diphosphate <=> all-trans-Octaprenyl diphosphate + 5 Diphosphate (R09248, EC 2.5.1.90). Catalysed by octaprenyl-diphosphate synthase: A79E_0515.
Acyl-carrier protein + Malonyl-CoA <=> Malonyl-[acyl-carrier protein]. Malonyl-CoA + Acyl-carrier protein <=> CoA + Malonyl-[acyl-carrier protein] (R01626, EC 2.3.1.39). Catalysed by [acyl-carrier-protein] S-malonyltransferase: A79E_3140.
Acetyl-CoA <=> Malonyl-CoA. ATP + Acetyl-CoA + HCO3- <=> ADP + Orthophosphate + Malonyl-CoA (R00742, EC 6.4.1.2). Catalysed by acetyl-CoA carboxylase, biotin carboxylase subunit: A79E_0447; acetyl-CoA carboxylase carboxyl transferase subunit alpha: A79E_4092; acetyl-CoA carboxylase carboxyl transferase subunit beta: A79E_1394; acetyl-CoA carboxylase biotin carboxyl carrier protein: A79E_0448.
Acetate <=> Acetyl-CoA. ATP + Acetate + CoA <=> AMP + Diphosphate + Acetyl-CoA (R00235, EC 6.2.1.1). Catalysed by acetyl-CoA synthetase: A79E_4710.
Propanoyl-CoA + Acetyl-CoA <=> 2-Methylacetoacetyl-CoA. Propanoyl-CoA + Acetyl-CoA <=> CoA + 2-Methylacetoacetyl-CoA (R00927, EC 2.3.1.16). Catalysed by acetyl-CoA acyltransferase: A79E_1377, A79E_4848.
cis-beta-D-Glucosyl-2-hydroxycinnamate <=> cis-2-Hydroxycinnamate. cis-beta-D-Glucosyl-2-hydroxycinnamate + H2O <=> cis-2-Hydroxycinnamate + D-Glucose (R04998, EC 3.2.1.21). Catalysed by beta-glucosidase: A79E_1142, A79E_1534.
Acetaldehyde <=> Acetate. Acetaldehyde + NADP+ + H2O <=> Acetate + NADPH + H+ (R00711, EC 1.2.1.-). Catalysed by aldehyde dehydrogenase: A79E_1108.
Malonyl-CoA <=> Dodecanoyl-[acyl-carrier protein]. Malonyl-CoA + Acetyl-CoA <=> Dodecanoyl-[acyl-carrier protein] (R11671). Catalysed by 3-oxoacyl-[acyl-carrier protein] reductase: A79E_2527, A79E_3139, A79E_3620, A79E_4026; enoyl-[acyl-carrier protein] reductase I: A79E_2895; [acyl-carrier-protein] S-malonyltransferase: A79E_3140.
L-Aspartate <=> Oxaloacetate. L-Aspartate + 2-Oxoglutarate <=> Oxaloacetate + L-Glutamate (R00355, EC 2.6.1.1). Catalysed by aspartate aminotransferase: A79E_3282.
Oxaloacetate <=> Phosphoenolpyruvate. ATP + Oxaloacetate <=> ADP + Phosphoenolpyruvate + CO2 (R00341, EC 4.1.1.49). Catalysed by phosphoenolpyruvate carboxykinase (ATP): A79E_0340, A79E_1954.
Pyruvate <=> Phosphoenolpyruvate. ATP + Pyruvate + H2O <=> AMP + Phosphoenolpyruvate + Orthophosphate (R00199, EC 2.7.9.2). Catalysed by pyruvate, water dikinase: A79E_2080.
Pyruvate <=> Phosphoenolpyruvate. ATP + Pyruvate <=> ADP + Phosphoenolpyruvate (R00200, EC 2.7.1.40). Catalysed by pyruvate kinase: A79E_1863, A79E_2110.
Pyruvate <=> Acetyl-CoA. Pyruvate + CoA + NAD+ <=> Acetyl-CoA + CO2 + NADH + H+ (R00209, EC 1.2.1.104). Catalysed by pyruvate dehydrogenase E1 component: A79E_4180; dihydrolipoyl dehydrogenase: A79E_4021, A79E_4178; pyruvate dehydrogenase E2 component (dihydrolipoyllysine-residue acetyltransferase): A79E_4020, A79E_4179.
Pyruvate <=> Acetyl-CoA. 2 Reduced ferredoxin + Acetyl-CoA + CO2 + 2 H+ <=> 2 Oxidized ferredoxin + Pyruvate + CoA (R01196, EC 1.2.7.1). Catalysed by pyruvate-ferredoxin/flavodoxin oxidoreductase: A79E_2785.
4-Coumarate <=> 4-Hydroxystyrene. 4-Coumarate <=> 4-Hydroxystyrene + CO2 (R02952, EC 4.1.1.102). Catalysed by flavin prenyltransferase: A79E_1399.
Sinapyl alcohol <=> Syringyl lignin (R03919, EC 1.11.1.21). Catalysed by catalase-peroxidase: A79E_2417.
Dopamine <=> 3,4-Dihydroxyphenylacetaldehyde. Dopamine + H2O + Oxygen <=> 3,4-Dihydroxyphenylacetaldehyde + Ammonia + Hydrogen peroxide (R04300, EC 1.4.3.21). Catalysed by primary-amine oxidase: A79E_2773.
L-Tyrosine <=> 3-(4-Hydroxyphenyl)pyruvate. L-Tyrosine + 2-Oxoglutarate <=> 3-(4-Hydroxyphenyl)pyruvate + L-Glutamate (R00734, EC 2.6.1.1, 2.6.1.57, 2.6.1.9). Catalysed by aspartate aminotransferase: A79E_3282; histidinol-phosphate aminotransferase: A79E_1628; aromatic-amino-acid transaminase: A79E_2800, A79E_4749.
Coniferyl alcohol <=> Guaiacyl lignin (R02596, EC 1.11.1.21). Catalysed by catalase-peroxidase: A79E_2417.
4-Coumaryl alcohol <=> p-Hydroxyphenyl lignin (R04007, EC 1.11.1.21). Catalysed by catalase-peroxidase: A79E_2417.
Dimethylallyl diphosphate <=> tRNA containing 6-isopentenyladenosine. Dimethylallyl diphosphate + tRNA adenine <=> Diphosphate + tRNA containing 6-isopentenyladenosine (R01122, EC 2.5.1.75). Catalysed by tRNA dimethylallyltransferase: A79E_4623.
Dimethylallyl diphosphate <=> 1-Hydroxy-2-methyl-2-butenyl 4-diphosphate. Dimethylallyl diphosphate + 2 Oxidized ferredoxin + H2O <=> 1-Hydroxy-2-methyl-2-butenyl 4-diphosphate + 2 Reduced ferredoxin + 2 H+ (R08210, EC 1.17.7.4). Catalysed by 4-hydroxy-3-methylbut-2-en-1-yl diphosphate reductase: A79E_4267.
Menaquinone <=> Menaquinol. Menaquinone + H+ + NADH <=> Menaquinol + NAD+ (R02964, EC 1.6.5.2). Catalysed by NAD(P)H dehydrogenase (quinone): A79E_4397; NAD(P)H dehydrogenase (quinone): A79E_3204; NAD(P)H dehydrogenase (quinone): A79E_4590.
Isochorismate <=> (2S,3S)-2,3-Dihydro-2,3-dihydroxybenzoate. Isochorismate + H2O <=> (2S,3S)-2,3-Dihydro-2,3-dihydroxybenzoate + Pyruvate (R03037, EC 3.3.2.1). Catalysed by bifunctional isochorismate lyase / aryl carrier protein: A79E_3627.
(2S,3S)-2,3-Dihydro-2,3-dihydroxybenzoate <=> 2,3-Dihydroxybenzoate. (2S,3S)-2,3-Dihydro-2,3-dihydroxybenzoate + NAD+ <=> 2,3-Dihydroxybenzoate + NADH + H+ (R01505, EC 1.3.1.28). Catalysed by 2,3-dihydro-2,3-dihydroxybenzoate dehydrogenase: A79E_3626.
2,3-Dihydroxybenzoate <=> Enterochelin. 6 ATP + 3 2,3-Dihydroxybenzoate + 3 L-Serine <=> Enterochelin + 6 AMP + 6 Diphosphate (R07644, EC 6.3.2.14). Catalysed by bifunctional isochorismate lyase / aryl carrier protein: A79E_3627; enterobactin synthetase component D / holo-[acyl-carrier protein] synthase: A79E_3639; 2,3-dihydroxybenzoate---[aryl-carrier protein] ligase: A79E_3628; L-serine---[L-seryl-carrier protein] ligase: A79E_3635.
Isochorismate <=> Salicylate. Isochorismate <=> Salicylate + Pyruvate (R06602, EC 4.2.99.21). Catalysed by salicylate synthetase: ybtS (A79E_1711).
Phylloquinol <=> Phylloquinone. Phylloquinone + NADH + H+ <=> Phylloquinol + NAD+ (R03816, EC 1.6.5.2). Catalysed by NAD(P)H dehydrogenase (quinone): A79E_4397; NAD(P)H dehydrogenase (quinone): A79E_3204; NAD(P)H dehydrogenase (quinone): A79E_4590.
(S)-2-Acetolactate <=> (R)-Acetoin. (S)-2-Acetolactate <=> (R)-Acetoin + CO2 (R02948, EC 4.1.1.5). Catalysed by acetolactate decarboxylase: A79E_2192.
Diacetyl <=> (S)-Acetoin. Diacetyl + NADH + H+ <=> (S)-Acetoin + NAD+ (R09078, EC 1.1.1.304). Catalysed by meso-butanediol dehydrogenase / (S,S)-butanediol dehydrogenase / diacetyl reductase: A79E_2190, A79E_3648.
L-Valine <=> 3-Methyl-2-oxobutanoic acid. L-Valine + Pyruvate <=> 3-Methyl-2-oxobutanoic acid + L-Alanine (R01215, EC 2.6.1.66). Catalysed by valine--pyruvate aminotransferase: A79E_0178; alanine-synthesizing transaminase: A79E_1421.
2-Oxoglutarate <=> Succinyl-CoA. 2-Oxoglutarate + CoA + NAD+ <=> Succinyl-CoA + CO2 + NADH + H+ (R08549, EC 1.2.1.105). Catalysed by 2-oxoglutarate dehydrogenase E1 component: A79E_3503; dihydrolipoyl dehydrogenase: A79E_4021, A79E_4178; 2-oxoglutarate dehydrogenase E2 component (dihydrolipoamide succinyltransferase): A79E_3502.
L-Glutamate <=> 2-Oxoglutarate. 2 L-Glutamate + NADP+ <=> L-Glutamine + 2-Oxoglutarate + NADPH + H+ (R00114, EC 1.4.1.13). Catalysed by glutamate synthase (NADPH) large chain: A79E_0489; glutamate synthase (NADPH) small chain: A79E_0488.
L-Glutamate <=> L-Glutamyl 5-phosphate. ATP + L-Glutamate <=> ADP + L-Glutamyl 5-phosphate (R00239, EC 2.7.2.11). Catalysed by glutamate 5-kinase: A79E_4009.
L-Glutamate <=> N-Acetyl-L-glutamate. Acetyl-CoA + L-Glutamate <=> CoA + N-Acetyl-L-glutamate (R00259, EC 2.3.1.1). Catalysed by amino-acid N-acetyltransferase: A79E_0884.
N-Acetyl-L-glutamate <=> N-Acetyl-L-glutamate 5-phosphate. ATP + N-Acetyl-L-glutamate <=> ADP + N-Acetyl-L-glutamate 5-phosphate (R02649, EC 2.7.2.8). Catalysed by acetylglutamate kinase: A79E_4940.
L-Glutamate + L-Aspartate 4-semialdehyde <=> 2-Oxoglutarate + L-2,4-Diaminobutanoate (R06977, EC 2.6.1.76). Catalysed by diaminobutyrate-2-oxoglutarate transaminase: A79E_2434.
Links L-2,4-Diaminobutanoate and 1,3-Diaminopropane. L-2,4-Diaminobutanoate <=> 1,3-Diaminopropane + CO2 (R07650, EC 4.1.1.86). Catalysed by L-2,4-diaminobutyrate decarboxylase: A79E_2433.
Uroporphyrinogen I <=> Coproporphyrinogen I. Uroporphyrinogen I <=> Coproporphyrinogen I + 4 CO2 (R04972, EC 4.1.1.37). Catalysed by uroporphyrinogen decarboxylase: A79E_4808.
Heme <=> Heme O. Heme + H2O + trans,trans-Farnesyl diphosphate <=> Heme O + Diphosphate (R07411, EC 2.5.1.141). Catalysed by heme o synthase: A79E_3895.
3-Phospho-D-glycerate <=> 3-Phospho-D-glyceroyl phosphate. ATP + 3-Phospho-D-glycerate <=> ADP + 3-Phospho-D-glyceroyl phosphate (R01512, EC 2.7.2.3). Catalysed by phosphoglycerate kinase: A79E_0751.
3-Phospho-D-glycerate <=> 3-Phosphonooxypyruvate. 3-Phospho-D-glycerate + NAD+ <=> 3-Phosphonooxypyruvate + NADH + H+ (R01513, EC 1.1.1.95). Catalysed by D-3-phosphoglycerate dehydrogenase / 2-oxoglutarate reductase: A79E_0759, A79E_2602, A79E_3604, A79E_4027.
L-Serine <=> Pyruvate. L-Serine <=> Pyruvate + Ammonia (R00220, EC 4.3.1.17, 4.3.1.19). Catalysed by L-serine dehydratase: A79E_0957, A79E_1903; threonine dehydratase: A79E_1943, A79E_4918.
L-Serine <=> O-Phospho-L-serine. O-Phospho-L-serine + H2O <=> L-Serine + Orthophosphate (R00582, EC 3.1.3.3). Catalysed by phosphoserine phosphatase: A79E_4305.
O-Phospho-L-serine <=> 3-Phosphonooxypyruvate. O-Phospho-L-serine + 2-Oxoglutarate <=> 3-Phosphonooxypyruvate + L-Glutamate (R04173, EC 2.6.1.52). Catalysed by phosphoserine aminotransferase: A79E_3303.
L-Serine <=> L-Cysteine. L-Serine + Hydrogen sulfide <=> L-Cysteine + H2O (R00891, EC 4.2.1.22). Catalysed by cystathionine beta-synthase: A79E_0713.
L-Serine <=> L-Cystathionine. L-Serine + L-Homocysteine <=> L-Cystathionine + H2O (R01290, EC 4.2.1.22). Catalysed by cystathionine beta-synthase: A79E_0713.
L-Cystathionine <=> L-Cysteine. L-Cystathionine + H2O <=> L-Cysteine + Ammonia + 2-Oxobutanoate (R01001, EC 4.4.1.1). Catalysed by cystathionine gamma-lyase: A79E_0712.
L-Cystathionine <=> L-Homocysteine. L-Cystathionine + H2O <=> L-Homocysteine + Ammonia + Pyruvate (R01286, EC 4.4.1.13). Catalysed by cysteine-S-conjugate beta-lyase: A79E_0694; cysteine-S-conjugate beta-lyase: A79E_2726.
L-Homocysteine <=> L-Methionine. 5-Methyltetrahydrofolate + L-Homocysteine <=> Tetrahydrofolate + L-Methionine (R00946, EC 2.1.1.13). Catalysed by 5-methyltetrahydrofolate--homocysteine methyltransferase: A79E_4786.
2-(2'-Methylthio)ethylmalic acid <=> 3-(2'-Methylthio)ethylmalic acid (R08620, EC 4.2.1.170). Catalysed by 3-isopropylmalate/(R)-2-methylmalate dehydratase large subunit: A79E_4223.
2-Oxo-5-methylthiopentanoic acid <=> Homomethionine. 2-Oxo-5-methylthiopentanoic acid + L-Amino acid <=> Homomethionine + 2-Oxo acid (R08622, EC 2.6.1.-). Catalysed by branched-chain amino acid aminotransferase: A79E_4920.
L-Homocysteine <=> L-Methionine. 5-Methyltetrahydropteroyltri-L-glutamate + L-Homocysteine <=> Tetrahydropteroyltri-L-glutamate + L-Methionine (R04405, EC 2.1.1.14). Catalysed by 5-methyltetrahydropteroyltriglutamate--homocysteine methyltransferase: A79E_2088, A79E_4863.
L-Homocysteine <=> L-Methionine. S-Methyl-L-methionine + L-Homocysteine <=> 2 L-Methionine (R11063, EC 2.1.1.10). Catalysed by homocysteine S-methyltransferase: A79E_3975.
D-Glycerate <=> 2-Phospho-D-glycerate. D-Glycerate + ATP <=> 2-Phospho-D-glycerate + ADP (R08572, EC 2.7.1.165). Catalysed by glycerate 2-kinase: A79E_0579, A79E_0968, A79E_2533, A79E_3793; glycerate 2-kinase: A79E_2928.
2-Phospho-D-glycerate <=> Phosphoenolpyruvate. 2-Phospho-D-glycerate <=> Phosphoenolpyruvate + H2O (R00658, EC 4.2.1.11). Catalysed by enolase 1/2/3: A79E_0974.
2-Phospho-D-glycerate <=> 3-Phospho-D-glycerate (R01518, EC 5.4.2.11, 5.4.2.12). Catalysed by 2,3-bisphosphoglycerate-dependent phosphoglycerate mutase: A79E_3477; 2,3-bisphosphoglycerate-independent phosphoglycerate mutase: A79E_0159; 2,3-bisphosphoglycerate-dependent phosphoglycerate mutase: A79E_4298.
Ammonia <=> Carbamoyl phosphate. ATP + Ammonia + HCO3- <=> ADP + Carbamoyl phosphate + H2O (R00150, EC 2.7.2.2). Catalysed by carbamate kinase: A79E_3786.
Ammonia <=> L-Glutamine. L-Glutamine + H2O <=> L-Glutamate + Ammonia (R00256, EC 3.5.1.2, 6.3.5.5). Catalysed by glutaminase: A79E_2592; carbamoyl-phosphate synthase large subunit: A79E_4260; carbamoyl-phosphate synthase small subunit: A79E_4261.
L-Proline <=> (S)-1-Pyrroline-5-carboxylate. L-Proline + NAD+ <=> (S)-1-Pyrroline-5-carboxylate + NADH + H+ (R01248, EC 1.5.1.2). Catalysed by pyrroline-5-carboxylate reductase: A79E_3956.
L-Proline <=> (S)-1-Pyrroline-5-carboxylate. L-Proline + NADP+ <=> (S)-1-Pyrroline-5-carboxylate + NADPH + H+ (R01251, EC 1.5.1.2). Catalysed by pyrroline-5-carboxylate reductase: A79E_3956.
L-Proline <=> (S)-1-Pyrroline-5-carboxylate. L-Proline + Quinone <=> (S)-1-Pyrroline-5-carboxylate + Hydroquinone (R01253, EC 1.5.5.2). Catalysed by RHH-type transcriptional regulator, proline utilization regulon repressor / proline dehydrogenase / delta 1-pyrroline-5-carboxylate dehydrogenase: A79E_3191.
ATP + Glycerol <=> ADP + sn-Glycerol 3-phosphate (R00847, EC 2.7.1.30). Catalysed by glycerol kinase: A79E_0102, A79E_3643.
Links Glycerol and Glycerone. Glycerol + NAD+ <=> Glycerone + NADH + H+ (R01034, EC 1.1.1.6). Catalysed by glycerol dehydrogenase: A79E_0623, A79E_4947.
ATP + Glycerone <=> ADP + Glycerone phosphate (R01011, EC 2.7.1.29). Catalysed by glycerone kinase: A79E_0619.
Phosphatidate <=> CDP-diacylglycerol. CDP-diacylglycerol + H2O <=> CMP + Phosphatidate (R01797, EC 3.6.1.26). Catalysed by CDP-diacylglycerol pyrophosphatase: A79E_0106.
CDP-diacylglycerol <=> Phosphatidylserine. CDP-diacylglycerol + L-Serine <=> CMP + Phosphatidylserine (R01800, EC 2.7.8.8). Catalysed by CDP-diacylglycerol---serine O-phosphatidyltransferase: A79E_1194.
Phosphatidylserine <=> Phosphatidylethanolamine. Phosphatidylserine <=> Phosphatidylethanolamine + CO2 (R02055, EC 4.1.1.65). Catalysed by phosphatidylserine decarboxylase: A79E_4635.
Phosphatidate <=> CDP-diacylglycerol. CTP + Phosphatidate <=> Diphosphate + CDP-diacylglycerol (R01799, EC 2.7.7.41). Catalysed by phosphatidate cytidylyltransferase: A79E_4102.
Phosphatidate <=> 1-Acyl-sn-glycerol 3-phosphate. Phosphatidate + CoA <=> 1-Acyl-sn-glycerol 3-phosphate + Acyl-CoA (R02241, EC 2.3.1.51). Catalysed by 1-acyl-sn-glycerol-3-phosphate acyltransferase: A79E_0686.
1,2-Diacyl-sn-glycerol <=> Phosphatidate. ATP + 1,2-Diacyl-sn-glycerol <=> ADP + Phosphatidate (R02240, EC 2.7.1.107). Catalysed by diacylglycerol kinase (ATP): A79E_4761.
Phosphatidylcholine <=> (9Z,12Z,15Z)-Octadecatrienoic acid. Phosphatidylcholine + H2O <=> 1-Acyl-sn-glycero-3-phosphocholine + (9Z,12Z,15Z)-Octadecatrienoic acid (R07859, EC 3.1.1.4). Catalysed by phospholipase A1/A2: A79E_4871.
Phosphatidylcholine <=> (9Z,12Z,15Z)-Octadecatrienoic acid. Phosphatidylcholine + H2O <=> 2-Acyl-sn-glycero-3-phosphocholine + (9Z,12Z,15Z)-Octadecatrienoic acid (R07860, EC 3.1.1.32). Catalysed by phospholipase A1/A2: A79E_4871.
ADP <=> ATP. ATP + NDP <=> ADP + Nucleoside triphosphate (R00331, EC 2.7.4.6). Catalysed by nucleoside-diphosphate kinase: A79E_1253.
L-Glutamate 5-semialdehyde <=> L-Glutamyl 5-phosphate. L-Glutamate 5-semialdehyde + Orthophosphate + NADP+ <=> L-Glutamyl 5-phosphate + NADPH + H+ (R03313, EC 1.2.1.41). Catalysed by glutamate-5-semialdehyde dehydrogenase: A79E_4010.
N-Acetyl-L-glutamate 5-semialdehyde <=> N-Acetyl-L-glutamate 5-phosphate. N-Acetyl-L-glutamate 5-semialdehyde + Orthophosphate + NADP+ <=> N-Acetyl-L-glutamate 5-phosphate + NADPH + H+ (R03443, EC 1.2.1.38). Catalysed by N-acetyl-gamma-glutamyl-phosphate reductase: A79E_4941.
L-Ornithine <=> Putrescine. L-Ornithine <=> Putrescine + CO2 (R00670, EC 4.1.1.17). Catalysed by ornithine decarboxylase: A79E_0719.
N-Methylputrescine <=> 1-Methylpyrrolinium. N-Methylputrescine + Oxygen + H+ <=> 1-Methylpyrrolinium + Hydrogen peroxide + Ammonia (R04027, EC 1.4.3.21). Catalysed by primary-amine oxidase: A79E_2773.
S-Adenosylmethioninamine + Putrescine <=> Spermidine. S-Adenosylmethioninamine + Putrescine <=> 5'-Methylthioadenosine + Spermidine (R01920, EC 2.5.1.16). Catalysed by spermidine synthase: A79E_4171.
